One subsystem of Lactobacillus rhamnosus strain P4 (Tjmoutinho/Lactobacillus), a genome-scale metabolic model of Lacticaseibacillus rhamnosus: 4 reactions and 2 genes.
The model file names no subsystems; reactions are grouped by the subsystem or pathway that their identifiers have in BiGG, VMH, KEGG or MetaCyc, so a group may be only a fragment of its pathway.

1. L-Isoleucine:2-oxoglutarate aminotransferase, EC 2.6.1.42
   2-Oxoglutarate + L-Isoleucine ⇌ L-Glutamate + 3MOP  (cytosol)
   Genes: 47715_._330_._peg_._1308

2. L-Valine:2-oxoglutarate aminotransferase, EC 2.6.1.42, 2.6.1.6
   2-Oxoglutarate + L-Valine ⇌ L-Glutamate + 3-Methyl-2-oxobutanoate  (cytosol)
   Genes: 47715_._330_._peg_._1308

3. L-Leucine:2-oxoglutarate aminotransferase, EC 2.6.1.42, 2.6.1.6, 2.6.1.67
   2-Oxoglutarate + L-Leucine ⇌ L-Glutamate + 4MOP  (cytosol)
   Genes: 47715_._330_._peg_._1308

4. acetyl-CoA:propanoyl-CoA 2-C-acetyltransferase, EC 2.3.1.16, 2.3.1.9
   Acetyl-CoA + Propionyl-CoA ⇌ CoA + 2-Methylacetoacetyl-CoA  (cytosol)
   Genes: 47715_._330_._peg_._2300

Genes: 47715_._330_._peg_._1308, 47715_._330_._peg_._2300

Subsystem: Valine, leucine and isoleucine degradation